A KEGG organism pathway
Organism: Corallococcus macrosporus DSM 14697 (Prokaryotes > Bacteria > Myxococcota > Corallococcus)
Derived from the reference map by orthology, which does not show that the pathway is active here.

[Reactions]
- L-Alanine <=> D-Alanine (R00401, EC 5.1.1.1). Catalysed by alanine racemase: MYMAC_006858.
- D-Alanine => D-Alanyl-D-alanine. ATP + 2 D-Alanine <=> ADP + Orthophosphate + D-Alanyl-D-alanine (R01150, EC 6.3.2.4). Catalysed by D-alanine-D-alanine ligase: MYMAC_005532, MYMAC_005739, MYMAC_005396.
- D-Glutamate => UDP-N-acetylmuramoyl-L-alanyl-D-glutamate. ATP + UDP-N-acetylmuramoyl-L-alanine + D-Glutamate <=> ADP + Orthophosphate + UDP-N-acetylmuramoyl-L-alanyl-D-glutamate (R02783, EC 6.3.2.9). Catalysed by UDP-N-acetylmuramoylalanine--D-glutamate ligase: MYMAC_005401.
- N-Acetyl-D-glutamate <=> N-Acetyl-L-glutamate (R13097, EC 5.1.1.25). Catalysed by L-Ala-D/L-Glu epimerase / N-acetyl-D-glutamate racemase: MYMAC_000341.
- L-Glutamate <=> D-Glutamate (R00260, EC 5.1.1.3). Catalysed by glutamate racemase: MYMAC_005544.
- LL-2,6-Diaminoheptanedioate <=> meso-2,6-Diaminoheptanedioate (R02735, EC 5.1.1.7). Catalysed by diaminopimelate epimerase: MYMAC_004928.
- meso-2,6-Diaminoheptanedioate => L-Lysine. meso-2,6-Diaminoheptanedioate <=> L-Lysine + CO2 (R00451, EC 4.1.1.20). Catalysed by diaminopimelate decarboxylase: MYMAC_002326, MYMAC_005716.
- D-Lysine <=> (2R,5S)-2,5-Diaminohexanoate (R02852, EC 5.4.3.3). Catalysed by beta-lysine 5,6-aminomutase alpha subunit: MYMAC_004302; beta-lysine 5,6-aminomutase beta subunit: MYMAC_004300.

This pathway is D-Amino acid metabolism - Corallococcus macrosporus DSM 14697.
KEGG pathway mmas00470
Class: Metabolism > Metabolism of other amino acids
